A KEGG organism pathway
Organism: Salmonella enterica subsp. enterica serovar Enteritidis EC20090332 (Prokaryotes > Bacteria > Enterobacteria > Salmonella)
Genes are placed on KEGG's reference pathway by orthology. The organism may not use every step.

Interactions and regulation (reference wiring, genes placed by orthology):
- AU39_05595 [cheA] activates AU39_05620 [cheY], AU39_05615 [cheB] and AU39_11615 [cheV] by phosphorylation.
- AU39_05615 [cheB] activates and inhibits AU39_22205 [tsr]/AU39_15765 [tar]/AU39_07375 [trg] and AU39_15770 [aer] by demethylation.
- AU39_15770 [aer] activates the complex of AU39_05600 [cheW] + AU39_05595 [cheA].
- AU39_22205 [tsr]/AU39_15765 [tar]/AU39_07375 [trg] activates the complex of AU39_05600 [cheW] + AU39_05595 [cheA].
- AU39_05620 [cheY] acts indirectly on the complex of fliN + fliM + fliG.
- The complex of fliN + fliM + fliG acts indirectly on the complex of AU39_05585 [motA] + motB.
- AU39_05610 [cheR] activates and inhibits AU39_22205 [tsr]/AU39_15765 [tar]/AU39_07375 [trg] and AU39_15770 [aer] by methylation.
- AU39_05625 [cheZ] inhibits AU39_05620 [cheY] by dephosphorylation.
- fliN inhibits AU39_05620 [cheY] by dephosphorylation.
- Maltose activates malE.
- malE activates AU39_15765 [tar].
- AU39_15765 [tar] activates the complex of AU39_05600 [cheW] + AU39_05595 [cheA].
- D-Ribose activates AU39_19075 [rbsB].
- AU39_19075 [rbsB] activates AU39_07375 [trg].
- AU39_07375 [trg] activates the complex of AU39_05600 [cheW] + AU39_05595 [cheA].
- D-Galactose activates AU39_11045 [mglB].
- AU39_11045 [mglB] activates AU39_07375 [trg].
- Dipeptide activates AU39_17820 [dppA].
- Serine activates AU39_22205 [tsr].
- AU39_22205 [tsr] activates the complex of AU39_05600 [cheW] + AU39_05595 [cheA].
- L-Aspartate activates AU39_15765 [tar].

Genes:
- AU39_05610: chemotaxis protein CheR [K00575; EC 2.1.1.80]
- fliG (AU39_05360): flagellar motor switch protein FliG [K02410]
- fliM (AU39_05330): flagellar motor switch protein FliM [K02416]
- fliN (AU39_05325): flagellar motor switch protein FliN [K02417]
- AU39_05585: flagellar motor stator protein MotA [K02556]
- motB (AU39_05590): flagellar motor protein MotB [K02557]
- AU39_05595: chemotaxis protein CheA [K03407; EC 2.7.13.3]
- AU39_05600: purine-binding chemotaxis protein CheW [K03408]
- AU39_05615: chemotaxis response regulator protein-glutamate methylesterase [K03412; EC 3.1.1.61, 3.5.1.44]
- AU39_05620: two-component system response regulator [K03413]
- AU39_05625: chemotaxis protein CheZ [K03414]
- AU39_11615: chemotaxis protein CheV [K03415]
- AU39_15770: aerotaxis receptor [K03776]
- AU39_22205: methyl-accepting chemotaxis protein I, serine sensor receptor [K05874]
- AU39_15765: chemotaxis protein [K05875]
- AU39_07375: methyl-accepting chemotaxis protein III, ribose and galactose sensor receptor [K05876]
- malE (AU39_20710): maltose ABC transporter substrate-binding protein MalE [K10108]
- AU39_19075: D-ribose ABC transporter substrate-binding protein [K10439]
- AU39_11045: sugar ABC transporter substrate-binding protein [K10540]
- AU39_17820: peptide ABC transporter substrate-binding protein [K12368]

This pathway is Bacterial chemotaxis - Salmonella enterica subsp. enterica serovar Enteritidis EC20090332.
KEGG pathway senv02030
Class: Cellular Processes > Cell motility

Chemotaxis is the process by which cells sense chemical gradients in their environment and then move towards more favorable conditions. In chemotaxis, events at the receptors control autophosphorylation of the CheA histidine kinase, and the phosphohistidine is the substrate for the response regulator CheY, which catalyzes the transfer of the phosphoryl group to a conserved aspartate. The resulting CheY-P can interact with the switch mechanism in the motor. This interaction causes a change in behavior, such as in direction or speed of rotation of flagella.
